Purine metabolism in an organism or community that the file does not name
Subsystem of GCF_964246375.1 (pascalaldo/bigg_models_data), a genome-scale metabolic model of an organism or community that the file does not name. It holds 7 reactions and 4 genes.
The model file names no subsystems; reactions are grouped by the subsystem or pathway that their identifiers have in BiGG, VMH, KEGG or MetaCyc, so a group may be only a fragment of its pathway.

1. DGTP:pyruvate 2-O-phosphotransferase, cytosol (AGPOP), EC 2.7.1.40
   DGDP + H+ + Phosphoenolpyruvate -> DGTP + Pyruvate  (cytosol)
   Genes: CLOINNGCF_964246375_14755

2. ANTDR
   ATP + Reduced FMN -> DATP + FMN C17H19N4O9P + H2O  (cytosol)
   Genes: CLOINNGCF_964246375_07280

3. GDPDPKE
   ATP + GTP + 6 H+ -> AMP + PppGpp  (cytosol)
   Genes: CLOINNGCF_964246375_16315

4. PPGPPDPE
   H2O + PppGpp -> GTP + 7 H+ + Diphosphate  (cytosol)
   Genes: CLOINNGCF_964246375_16315

5. Nucleoside diphosphate kinase  ATPIDP (NDPK9), EC 2.7.4.6
   ATP + IDP <-> ADP + ITP  (cytosol)
   Genes: CLOINNGCF_964246375_19065

6. RNTR2_2
   Reduced FMN + GTP -> DGTP + FMN C17H19N4O9P + H2O  (cytosol)
   Genes: CLOINNGCF_964246375_07280

7. DATP:pyruvate O2-phosphotransferase Purine metabolism EC:2.7.1.40 (r0280)
   DADP + H+ + Phosphoenolpyruvate -> DATP + Pyruvate  (cytosol)
   Genes: CLOINNGCF_964246375_14755